AGORA2 Yersinia pseudotuberculosis PB1: Tryptophan metabolism
Organism: Yersinia pseudotuberculosis PB1
16 reactions and 28 genes.

- 5-hydroxy-L-tryptophan + proton → Carbon dioxide + Serotonin in the cytosol. 5-Hydroxy-L-Tryptophan Decarboxy-Lyase (EC 4.1.1.28), encoded by BZ16_RS18650 or ppc [WP_011191467.1]. MetaNetX MNXR95078.
- 5-hydroxykynurenine + proton → 5-Hydroxykynurenamine + Carbon dioxide in the cytosol. 5-Hydroxykynurenamine Decarboxy-Lyase (EC 4.1.1.28), encoded by ppc [WP_011191467.1] or BZ16_RS18650. MetaNetX MNXR279.
- 2 Acetyl-CoA ⇌ Acetoacetyl-CoA + Coenzyme A in the cytosol. Acetyl Coenzyme A C-Acetyltransferase (EC 2.3.1.9), encoded by (fadI [WP_002209704.1] or BZ16_RS19540 or BZ16_RS10705 or fadA [WP_002211545.1]) or (BZ16_RS10705 or BZ16_RS19540). Rhea 21039; KEGG R00238; MetaNetX MNXR95194.
- chorismate + L-glutamine → anthranilate + L-glutamate + proton + Pyruvate in the cytosol. anthranilate synthase (EC 4.1.3.27), encoded by 502801.6.2186_1.peg or 502801.6.2375_2.peg or 502801.6.2376_1.peg. MetaNetX MNXR32743.
- anthranilate + 5-Phospho-alpha-D-ribose 1-diphosphate → Diphosphate + N-(5-Phospho-D-ribosyl)anthranilate in the cytosol. anthranilate phosphoribosyltransferase (EC 2.4.2.18), encoded by 502801.6.2374_5.peg. MetaNetX MNXR68365.
- N-(5-Phospho-D-ribosyl)anthranilate ⇌ 1-(2-Carboxyphenylamino)-1-deoxy-D-ribulose 5-phosphate in the cytosol. phosphoribosylanthranilate isomerase (EC 5.3.1.24), encoded by 502801.6.2373_9_6.peg. MetaNetX MNXR4422.
- 1-(2-Carboxyphenylamino)-1-deoxy-D-ribulose 5-phosphate + proton → C-(3-Indolyl)-glycerol 3-phosphate + Carbon dioxide + Water in the cytosol. indole-3-glycerol-phosphate synthase (EC 4.1.1.48), encoded by 502801.6.2373_9_6.peg. MetaNetX MNXR3091.
- C-(3-Indolyl)-glycerol 3-phosphate + L-serine → Glyceraldehyde 3-phosphate + Water + L-tryptophan in the cytosol. tryptophan synthase (indoleglycerol phosphate) (EC 4.2.1.20), encoded by 502801.6.2371_10.peg or 502801.6.2372_11.peg. MetaNetX MNXR7565.
- C-(3-Indolyl)-glycerol 3-phosphate ⇌ Glyceraldehyde 3-phosphate + Indole in the cytosol. (1S,2R)-1-C-(indol-3-yl)glycerol 3-phosphate (EC 4.2.1.20), encoded by (BZ16_RS08020 and BZ16_RS08025) or (BZ16_RS19520 or hemB [WP_002211541.1]). MetaNetX MNXR9546.
- Indole + L-serine → Water + L-tryptophan in the cytosol. tryptophan synthase (indole) (EC 4.2.1.122, 4.2.1.20), encoded by (BZ16_RS08020 and BZ16_RS08025) or (BZ16_RS19520 or hemB [WP_002211541.1]).
- proton + L-tryptophan → Carbon dioxide + Tryptamine in the cytosol. L-Tryptophan Decarboxy-Lyase (EC 4.1.1.28), encoded by BZ16_RS03740 or (ppc [WP_011191467.1] or BZ16_RS18650). Rhea 30342; KEGG R00685; MetaNetX MNXR101250.
- chorismate + Ammonium → anthranilate + Water + proton + Pyruvate in the cytosol. anthranilate synthase 2 (EC 4.1.3.27), encoded by (BZ16_RS08045 or BZ16_RS07220) and BZ16_RS08040. MetaNetX MNXR81688.
- 5-(beta-Formylethyl)-4,6-dihydroxypicolinate + Water + Nicotinamide adenine dinucleotide phosphate ⇌ 5-(beta-Carboxyethyl)-4,6-dihydroxypicolinate + 2 proton + Nicotinamide adenine dinucleotide phosphate - reduced in the cytosol. 5-(2-Formylethyl)-4,6-dihydroxypicolinate: NADP+ Oxidoreductase, encoded by EL213_RS06985 [WP_002209726.1] or asd [WP_002209507.1] or BZ16_RS17045.
- 5-(beta-Formylethyl)-4,6-dihydroxypicolinate + Water + Nicotinamide adenine dinucleotide ⇌ 5-(beta-Carboxyethyl)-4,6-dihydroxypicolinate + 2 proton + Nicotinamide adenine dinucleotide - reduced in the cytosol. 5-(2-Formylethyl)-4,6-dihydroxypicolinate: NAD+ Oxidoreductase, encoded by BZ16_RS17045 or EL213_RS06985 [WP_002209726.1] or asd [WP_002209507.1].
- 2 3-hydroxyanthranilate + 4 O2 → Cinnavalininate + 2 Hydrogen peroxide + 4 proton + 2 superoxide in the cytosol. Catalase (EC 1.11.1.6), encoded by BZ16_RS03800 or BZ16_RS01295 or WP_002228030.1. KEGG R02670.
- cis,cis-2-amino-3-(3-oxoprop-1-enyl)but-2-enedioate + proton → 2-aminomuconate 6-semialdehyde(1-) + Carbon dioxide in the cytosol. Picolinic Acid Decarboxylase (EC 4.1.1.45), encoded by pckA [WP_011193240.1]. Rhea 16560; KEGG R04323; MetaNetX MNXR102410.

Genes: BZ16_RS18650, ppc, fadI, BZ16_RS19540, BZ16_RS10705, fadA, 502801.6.2374_5.peg, 502801.6.2186_1.peg, 502801.6.2375_2.peg, 502801.6.2376_1.peg, BZ16_RS08045, BZ16_RS07220, BZ16_RS08040, EL213_RS06985, asd, BZ16_RS17045, BZ16_RS03800, BZ16_RS01295, WP_002228030.1, 502801.6.2373_9_6.peg, BZ16_RS03740, pckA, 502801.6.2371_10.peg, 502801.6.2372_11.peg, BZ16_RS08020, BZ16_RS08025, BZ16_RS19520, hemB